modelKMX_EST (edkerk/pcSecYeastSpecies): Reactions with no subsystem (part 61 of 107)
Organism: an organism or community that the file does not name
17129 reactions and 738 genes.

reaction | equation | compartment | EC | gene rule | PMID
r_KLMA_50067_subunit_degradation | 564 ATP + 564 H2O + KLMA 50067 subunit -> 564 H+ + 564 ADP + 564 phosphate + 27 L-glycine + 25 L-serine + 33 L-glutamate + 9 L-glutamine + 18 L-aspartate + 32 L-alanine + 29 L-asparagine + 20 L-arginine + 24 L-threonine + 6 L-cysteine + 6 L-tryptophan + 4 L-methionine + 40 L-leucine + 32 L-valine + 29 L-isoleucine + 29 L-lysine + 24 L-proline + 6 L-histidine + 23 L-phenylalanine + 19 L-tyrosine | cytoplasm | - | - | -
KLMA_50071 signal peptide recognition | KLMA 50071 peptide -> KLMA 50071 translocate 1 | cytoplasm | - | - | -
KLMA_50071 signal peptide recognition | KLMA 50071 translocate 1 -> KLMA 50071 translocate 2 | cytoplasm | - | - | -
Biding of KLMA_50071-SRPC-SRC to the translocator SEC61C SRCPC and SRC dissociation | 2 H2O + 2 GTP + KLMA 50071 translocate 2 -> H+ + 2 phosphate + 2 GDP + KLMA 50071 translocate 3 | cytoplasm | - | - | -
Biding of KLMA_50071-SRPC-SRC to the translocator SEC61C alternative SRCPC and SRC dissociation | 2 H2O + 2 GTP + KLMA 50071 translocate 2 -> H+ + 2 phosphate + 2 GDP + KLMA 50071 translocate 3 | cytoplasm | - | - | -
KLMA_50073_Post_translation_PSTA_sec_RAC_complex | KLMA 50073 peptide -> KLMA 50073 translocate 1 | cytoplasm | - | - | -
KLMA_50073_Post_translation_PSTA_sec_Ssa1_Ydj1_Snl1_complex | ATP + H2O + KLMA 50073 translocate 1 -> H+ + ADP + phosphate + KLMA 50073 translocate 2 | cytoplasm | - | - | -
KLMA_50073_Post_translation_PSTA_sec_SEC61SEC63C_complex | KLMA 50073 translocate 2 -> KLMA 50073 translocate 3 | cytoplasm | - | - | -
KLMA_50076 folding into c | KLMA 50076 peptide -> KLMA 50076 folding | cytoplasm | - | - | -
KLMA_50076 Misfolding | KLMA 50076 folding -> KLMA 50076 misfolding | cytoplasm | - | - | -
KLMA_50076 Misfolding | KLMA 50076 misfolding -> KLMA 50076 subunit | cytoplasm | - | - | -
r_KLMA_50076_subunit_degradation | 461 ATP + 461 H2O + KLMA 50076 subunit -> 461 H+ + 461 ADP + 461 phosphate + 33 L-glycine + 23 L-serine + 19 L-glutamate + 10 L-glutamine + 21 L-aspartate + 28 L-alanine + 17 L-asparagine + 12 L-arginine + 23 L-threonine + 5 L-cysteine + 4 L-tryptophan + 5 L-methionine + 34 L-leucine + 24 L-valine + 21 L-isoleucine + 27 L-lysine + 18 L-proline + 7 L-histidine + 11 L-phenylalanine + 14 L-tyrosine | cytoplasm | - | - | -
KLMA_50082 folding into c | KLMA 50082 peptide -> KLMA 50082 folding | cytoplasm | - | - | -
KLMA_50082 Misfolding | KLMA 50082 folding -> KLMA 50082 misfolding | cytoplasm | - | - | -
KLMA_50082 Misfolding | KLMA 50082 misfolding -> KLMA 50082 subunit | cytoplasm | - | - | -
r_KLMA_50082_subunit_degradation | 383 ATP + 383 H2O + KLMA 50082 subunit -> 383 H+ + 383 ADP + 383 phosphate + 24 L-glycine + 26 L-serine + 17 L-glutamate + 8 L-glutamine + 17 L-aspartate + 18 L-alanine + 14 L-asparagine + 2 L-arginine + 15 L-threonine + 4 L-cysteine + 5 L-tryptophan + 5 L-methionine + 27 L-leucine + 15 L-valine + 15 L-isoleucine + 27 L-lysine + 15 L-proline + 9 L-histidine + 16 L-phenylalanine + 17 L-tyrosine | cytoplasm | - | - | -
KLMA_50084 folding into c | KLMA 50084 peptide -> KLMA 50084 folding | cytoplasm | - | - | -
KLMA_50084 Misfolding | KLMA 50084 folding -> KLMA 50084 misfolding | cytoplasm | - | - | -
KLMA_50084 Misfolding | KLMA 50084 misfolding -> KLMA 50084 subunit | cytoplasm | - | - | -
r_KLMA_50084_subunit_degradation | 1129 ATP + 1129 H2O + KLMA 50084 subunit -> 1129 H+ + 1129 ADP + 1129 phosphate + 53 L-glycine + 94 L-serine + 53 L-glutamate + 36 L-glutamine + 57 L-aspartate + 33 L-alanine + 43 L-asparagine + 36 L-arginine + 44 L-threonine + 12 L-cysteine + 16 L-tryptophan + 15 L-methionine + 93 L-leucine + 57 L-valine + 60 L-isoleucine + 50 L-lysine + 31 L-proline + 28 L-histidine + 30 L-phenylalanine + 29 L-tyrosine | cytoplasm | - | - | -
KLMA_50087_Post_translation_PSTA_sec_RAC_complex | KLMA 50087 peptide -> KLMA 50087 translocate 1 | cytoplasm | - | - | -
KLMA_50087_Post_translation_PSTA_sec_Ssa1_Ydj1_Snl1_complex | ATP + H2O + KLMA 50087 translocate 1 -> H+ + ADP + phosphate + KLMA 50087 translocate 2 | cytoplasm | - | - | -
KLMA_50087_Post_translation_PSTA_sec_SEC61SEC63C_complex | KLMA 50087 translocate 2 -> KLMA 50087 translocate 3 | cytoplasm | - | - | -
KLMA_50112_Post_translation_PSTA_sec_RAC_complex | KLMA 50112 peptide -> KLMA 50112 translocate 1 | cytoplasm | - | - | -
KLMA_50112_Post_translation_PSTA_sec_Ssa1_Ydj1_Snl1_complex | ATP + H2O + KLMA 50112 translocate 1 -> H+ + ADP + phosphate + KLMA 50112 translocate 2 | cytoplasm | - | - | -
KLMA_50112_Post_translation_PSTA_sec_SEC61SEC63C_complex | KLMA 50112 translocate 2 -> KLMA 50112 translocate 3 | cytoplasm | - | - | -
KLMA_50113 folding into c | KLMA 50113 peptide -> KLMA 50113 folding | cytoplasm | - | - | -
KLMA_50113 Misfolding | KLMA 50113 folding -> KLMA 50113 misfolding | cytoplasm | - | - | -
KLMA_50113 Misfolding | KLMA 50113 misfolding -> KLMA 50113 subunit | cytoplasm | - | - | -
r_KLMA_50113_subunit_degradation | 2017 ATP + 2017 H2O + KLMA 50113 subunit -> 2017 H+ + 2017 ADP + 2017 phosphate + 58 L-glycine + 123 L-serine + 146 L-glutamate + 74 L-glutamine + 74 L-aspartate + 89 L-alanine + 87 L-asparagine + 75 L-arginine + 78 L-threonine + 13 L-cysteine + 17 L-tryptophan + 25 L-methionine + 163 L-leucine + 98 L-valine + 115 L-isoleucine + 125 L-lysine + 46 L-proline + 31 L-histidine + 59 L-phenylalanine + 57 L-tyrosine | cytoplasm | - | - | -
KLMA_50117 folding into c | KLMA 50117 peptide -> KLMA 50117 folding | cytoplasm | - | - | -
KLMA_50117 Misfolding | KLMA 50117 folding -> KLMA 50117 misfolding | cytoplasm | - | - | -
KLMA_50117 Misfolding | KLMA 50117 misfolding -> KLMA 50117 subunit | cytoplasm | - | - | -
r_KLMA_50117_subunit_degradation | 581 ATP + 581 H2O + KLMA 50117 subunit -> 581 H+ + 581 ADP + 581 phosphate + 28 L-glycine + 40 L-serine + 30 L-glutamate + 11 L-glutamine + 32 L-aspartate + 37 L-alanine + 27 L-asparagine + 14 L-arginine + 21 L-threonine + 3 L-cysteine + 3 L-tryptophan + 4 L-methionine + 44 L-leucine + 38 L-valine + 36 L-isoleucine + 33 L-lysine + 9 L-proline + 13 L-histidine + 13 L-phenylalanine + 12 L-tyrosine | cytoplasm | - | - | -
KLMA_50118_Post_translation_PSTA_sec_RAC_complex | KLMA 50118 peptide -> KLMA 50118 translocate 1 | cytoplasm | - | - | -
KLMA_50118_Post_translation_PSTA_sec_Ssa1_Ydj1_Snl1_complex | ATP + H2O + KLMA 50118 translocate 1 -> H+ + ADP + phosphate + KLMA 50118 translocate 2 | cytoplasm | - | - | -
KLMA_50118_Post_translation_PSTA_sec_SEC61SEC63C_complex | KLMA 50118 translocate 2 -> KLMA 50118 translocate 3 | cytoplasm | - | - | -
KLMA_50121 signal peptide recognition | KLMA 50121 peptide -> KLMA 50121 translocate 1 | cytoplasm | - | - | -
KLMA_50121 signal peptide recognition | KLMA 50121 translocate 1 -> KLMA 50121 translocate 2 | cytoplasm | - | - | -
Biding of KLMA_50121-SRPC-SRC to the translocator SEC61C SRCPC and SRC dissociation | 2 H2O + 2 GTP + KLMA 50121 translocate 2 -> H+ + 2 phosphate + 2 GDP + KLMA 50121 translocate 3 | cytoplasm | - | - | -
Biding of KLMA_50121-SRPC-SRC to the translocator SEC61C alternative SRCPC and SRC dissociation | 2 H2O + 2 GTP + KLMA 50121 translocate 2 -> H+ + 2 phosphate + 2 GDP + KLMA 50121 translocate 3 | cytoplasm | - | - | -
KLMA_50129 folding into c | KLMA 50129 peptide -> KLMA 50129 folding | cytoplasm | - | - | -
KLMA_50129 Misfolding | KLMA 50129 folding -> KLMA 50129 misfolding | cytoplasm | - | - | -
KLMA_50129 Misfolding | KLMA 50129 misfolding -> KLMA 50129 subunit | cytoplasm | - | - | -
r_KLMA_50129_subunit_degradation | 1062 ATP + 1062 H2O + KLMA 50129 subunit -> 1062 H+ + 1062 ADP + 1062 phosphate + 56 L-glycine + 78 L-serine + 31 L-glutamate + 39 L-glutamine + 53 L-aspartate + 44 L-alanine + 44 L-asparagine + 49 L-arginine + 48 L-threonine + 4 L-cysteine + 4 L-tryptophan + 24 L-methionine + 73 L-leucine + 36 L-valine + 42 L-isoleucine + 54 L-lysine + 42 L-proline + 42 L-histidine + 24 L-phenylalanine + 31 L-tyrosine | cytoplasm | - | - | -
KLMA_50139_Post_translation_PSTA_sec_RAC_complex | KLMA 50139 peptide -> KLMA 50139 translocate 1 | cytoplasm | - | - | -
KLMA_50139_Post_translation_PSTA_sec_Ssa1_Ydj1_Snl1_complex | ATP + H2O + KLMA 50139 translocate 1 -> H+ + ADP + phosphate + KLMA 50139 translocate 2 | cytoplasm | - | - | -
KLMA_50139_Post_translation_PSTA_sec_SEC61SEC63C_complex | KLMA 50139 translocate 2 -> KLMA 50139 translocate 3 | cytoplasm | - | - | -
KLMA_50144_Post_translation_PSTA_sec_RAC_complex | KLMA 50144 peptide -> KLMA 50144 translocate 1 | cytoplasm | - | - | -
KLMA_50144_Post_translation_PSTA_sec_Ssa1_Ydj1_Snl1_complex | ATP + H2O + KLMA 50144 translocate 1 -> H+ + ADP + phosphate + KLMA 50144 translocate 2 | cytoplasm | - | - | -
KLMA_50144_Post_translation_PSTA_sec_SEC61SEC63C_complex | KLMA 50144 translocate 2 -> KLMA 50144 translocate 3 | cytoplasm | - | - | -
KLMA_50151 folding into c | KLMA 50151 peptide -> KLMA 50151 folding | cytoplasm | - | - | -
KLMA_50151 Misfolding | KLMA 50151 folding -> KLMA 50151 misfolding | cytoplasm | - | - | -
KLMA_50151 Misfolding | KLMA 50151 misfolding -> KLMA 50151 subunit | cytoplasm | - | - | -
r_KLMA_50151_subunit_degradation | 620 ATP + 620 H2O + KLMA 50151 subunit -> 620 H+ + 620 ADP + 620 phosphate + 32 L-glycine + 44 L-serine + 24 L-glutamate + 24 L-glutamine + 35 L-aspartate + 20 L-alanine + 19 L-asparagine + 17 L-arginine + 26 L-threonine + 10 L-cysteine + 9 L-tryptophan + 15 L-methionine + 51 L-leucine + 20 L-valine + 25 L-isoleucine + 34 L-lysine + 24 L-proline + 8 L-histidine + 24 L-phenylalanine + 17 L-tyrosine | cytoplasm | - | - | -
KLMA_50154 folding into c | KLMA 50154 peptide -> KLMA 50154 folding | cytoplasm | - | - | -
KLMA_50154 Misfolding | KLMA 50154 folding -> KLMA 50154 misfolding | cytoplasm | - | - | -
KLMA_50154 Misfolding | KLMA 50154 misfolding -> KLMA 50154 subunit | cytoplasm | - | - | -
r_KLMA_50154_subunit_degradation | 1019 ATP + 1019 H2O + KLMA 50154 subunit -> 1019 H+ + 1019 ADP + 1019 phosphate + 61 L-glycine + 50 L-serine + 55 L-glutamate + 28 L-glutamine + 58 L-aspartate + 67 L-alanine + 21 L-asparagine + 32 L-arginine + 45 L-threonine + 11 L-cysteine + 9 L-tryptophan + 18 L-methionine + 55 L-leucine + 50 L-valine + 55 L-isoleucine + 58 L-lysine + 44 L-proline + 22 L-histidine + 32 L-phenylalanine + 14 L-tyrosine | cytoplasm | - | - | -
KLMA_50161 folding into c | KLMA 50161 peptide -> KLMA 50161 folding | cytoplasm | - | - | -
KLMA_50161 Misfolding | KLMA 50161 folding -> KLMA 50161 misfolding | cytoplasm | - | - | -
KLMA_50161 Misfolding | KLMA 50161 misfolding -> KLMA 50161 subunit | cytoplasm | - | - | -
r_KLMA_50161_subunit_degradation | 764 ATP + 764 H2O + KLMA 50161 subunit -> 764 H+ + 764 ADP + 764 phosphate + 55 L-glycine + 43 L-serine + 43 L-glutamate + 12 L-glutamine + 38 L-aspartate + 51 L-alanine + 24 L-asparagine + 16 L-arginine + 28 L-threonine + 8 L-cysteine + L-tryptophan + 9 L-methionine + 51 L-leucine + 60 L-valine + 30 L-isoleucine + 48 L-lysine + 20 L-proline + 14 L-histidine + 26 L-phenylalanine + 12 L-tyrosine | cytoplasm | - | - | -
KLMA_50177 signal peptide recognition | KLMA 50177 peptide -> KLMA 50177 translocate 1 | cytoplasm | - | - | -
KLMA_50177 signal peptide recognition | KLMA 50177 translocate 1 -> KLMA 50177 translocate 2 | cytoplasm | - | - | -
Biding of KLMA_50177-SRPC-SRC to the translocator SEC61C SRCPC and SRC dissociation | 2 H2O + 2 GTP + KLMA 50177 translocate 2 -> H+ + 2 phosphate + 2 GDP + KLMA 50177 translocate 3 | cytoplasm | - | - | -
Biding of KLMA_50177-SRPC-SRC to the translocator SEC61C alternative SRCPC and SRC dissociation | 2 H2O + 2 GTP + KLMA 50177 translocate 2 -> H+ + 2 phosphate + 2 GDP + KLMA 50177 translocate 3 | cytoplasm | - | - | -
KLMA_50178 folding into c | KLMA 50178 peptide -> KLMA 50178 folding | cytoplasm | - | - | -
KLMA_50178 Misfolding | KLMA 50178 folding -> KLMA 50178 misfolding | cytoplasm | - | - | -
KLMA_50178 Misfolding | KLMA 50178 misfolding -> KLMA 50178 subunit | cytoplasm | - | - | -
r_KLMA_50178_subunit_degradation | 568 ATP + 568 H2O + KLMA 50178 subunit -> 568 H+ + 568 ADP + 568 phosphate + 34 L-glycine + 32 L-serine + 33 L-glutamate + 15 L-glutamine + 18 L-aspartate + 39 L-alanine + 20 L-asparagine + 17 L-arginine + 17 L-threonine + 10 L-cysteine + 3 L-tryptophan + 6 L-methionine + 44 L-leucine + 30 L-valine + 30 L-isoleucine + 26 L-lysine + 21 L-proline + 14 L-histidine + 17 L-phenylalanine + 12 L-tyrosine | cytoplasm | - | - | -
KLMA_50183 folding into c | KLMA 50183 peptide -> KLMA 50183 folding | cytoplasm | - | - | -
KLMA_50183 Misfolding | KLMA 50183 folding -> KLMA 50183 misfolding | cytoplasm | - | - | -
KLMA_50183 Misfolding | KLMA 50183 misfolding -> KLMA 50183 subunit | cytoplasm | - | - | -
r_KLMA_50183_subunit_degradation | 499 ATP + 499 H2O + KLMA 50183 subunit -> 499 H+ + 499 ADP + 499 phosphate + 41 L-glycine + 28 L-serine + 24 L-glutamate + 14 L-glutamine + 21 L-aspartate + 30 L-alanine + 14 L-asparagine + 15 L-arginine + 24 L-threonine + 5 L-cysteine + 14 L-methionine + 32 L-leucine + 35 L-valine + 23 L-isoleucine + 28 L-lysine + 9 L-proline + 5 L-histidine + 11 L-phenylalanine + 12 L-tyrosine | cytoplasm | - | - | -
KLMA_50192 signal peptide recognition | KLMA 50192 peptide -> KLMA 50192 translocate 1 | cytoplasm | - | - | -
KLMA_50192 signal peptide recognition | KLMA 50192 translocate 1 -> KLMA 50192 translocate 2 | cytoplasm | - | - | -
Biding of KLMA_50192-SRPC-SRC to the translocator SEC61C SRCPC and SRC dissociation | 2 H2O + 2 GTP + KLMA 50192 translocate 2 -> H+ + 2 phosphate + 2 GDP + KLMA 50192 translocate 3 | cytoplasm | - | - | -
Biding of KLMA_50192-SRPC-SRC to the translocator SEC61C alternative SRCPC and SRC dissociation | 2 H2O + 2 GTP + KLMA 50192 translocate 2 -> H+ + 2 phosphate + 2 GDP + KLMA 50192 translocate 3 | cytoplasm | - | - | -
KLMA_50193 folding into c | KLMA 50193 peptide -> KLMA 50193 folding | cytoplasm | - | - | -
KLMA_50193 Misfolding | KLMA 50193 folding -> KLMA 50193 misfolding | cytoplasm | - | - | -
KLMA_50193 Misfolding | KLMA 50193 misfolding -> KLMA 50193 subunit | cytoplasm | - | - | -
r_KLMA_50193_subunit_degradation | 718 ATP + 718 H2O + KLMA 50193 subunit -> 718 H+ + 718 ADP + 718 phosphate + 29 L-glycine + 46 L-serine + 44 L-glutamate + 14 L-glutamine + 39 L-aspartate + 26 L-alanine + 22 L-asparagine + 39 L-arginine + 30 L-threonine + 6 L-cysteine + 5 L-tryptophan + 16 L-methionine + 51 L-leucine + 37 L-valine + 30 L-isoleucine + 41 L-lysine + 21 L-proline + 10 L-histidine + 23 L-phenylalanine + 25 L-tyrosine | cytoplasm | - | - | -
KLMA_50195_Post_translation_PSTA_sec_RAC_complex | KLMA 50195 peptide -> KLMA 50195 translocate 1 | cytoplasm | - | - | -
KLMA_50195_Post_translation_PSTA_sec_Ssa1_Ydj1_Snl1_complex | ATP + H2O + KLMA 50195 translocate 1 -> H+ + ADP + phosphate + KLMA 50195 translocate 2 | cytoplasm | - | - | -
KLMA_50195_Post_translation_PSTA_sec_SEC61SEC63C_complex | KLMA 50195 translocate 2 -> KLMA 50195 translocate 3 | cytoplasm | - | - | -
KLMA_50197_Post_translation_PSTA_sec_RAC_complex | KLMA 50197 peptide -> KLMA 50197 translocate 1 | cytoplasm | - | - | -
KLMA_50197_Post_translation_PSTA_sec_Ssa1_Ydj1_Snl1_complex | ATP + H2O + KLMA 50197 translocate 1 -> H+ + ADP + phosphate + KLMA 50197 translocate 2 | cytoplasm | - | - | -
KLMA_50197_Post_translation_PSTA_sec_SEC61SEC63C_complex | KLMA 50197 translocate 2 -> KLMA 50197 translocate 3 | cytoplasm | - | - | -
KLMA_50217 folding into c | KLMA 50217 peptide -> KLMA 50217 folding | cytoplasm | - | - | -
KLMA_50217 Misfolding | KLMA 50217 folding -> KLMA 50217 misfolding | cytoplasm | - | - | -
KLMA_50217 Misfolding | KLMA 50217 misfolding -> KLMA 50217 subunit | cytoplasm | - | - | -
r_KLMA_50217_subunit_degradation | 413 ATP + 413 H2O + KLMA 50217 subunit -> 413 H+ + 413 ADP + 413 phosphate + 24 L-glycine + 19 L-serine + 22 L-glutamate + 10 L-glutamine + 21 L-aspartate + 13 L-alanine + 15 L-asparagine + 16 L-arginine + 22 L-threonine + 4 L-cysteine + 2 L-tryptophan + 9 L-methionine + 31 L-leucine + 14 L-valine + 21 L-isoleucine + 27 L-lysine + 13 L-proline + 9 L-histidine + 15 L-phenylalanine + 12 L-tyrosine | cytoplasm | - | - | -
KLMA_50226 folding into c | KLMA 50226 peptide -> KLMA 50226 folding | cytoplasm | - | - | -
KLMA_50226 Misfolding | KLMA 50226 folding -> KLMA 50226 misfolding | cytoplasm | - | - | -
KLMA_50226 Misfolding | KLMA 50226 misfolding -> KLMA 50226 subunit | cytoplasm | - | - | -
r_KLMA_50226_subunit_degradation | 273 ATP + 273 H2O + KLMA 50226 subunit -> 273 H+ + 273 ADP + 273 phosphate + 14 L-glycine + 17 L-serine + 13 L-glutamate + 9 L-glutamine + 17 L-aspartate + 8 L-alanine + 8 L-asparagine + 11 L-arginine + 9 L-threonine + L-cysteine + 2 L-tryptophan + 4 L-methionine + 22 L-leucine + 18 L-valine + 13 L-isoleucine + 15 L-lysine + 9 L-proline + 2 L-histidine + 11 L-phenylalanine + 8 L-tyrosine | cytoplasm | - | - | -
KLMA_50229 folding into c | KLMA 50229 peptide -> KLMA 50229 folding | cytoplasm | - | - | -
KLMA_50229 Misfolding | KLMA 50229 folding -> KLMA 50229 misfolding | cytoplasm | - | - | -
KLMA_50229 Misfolding | KLMA 50229 misfolding -> KLMA 50229 subunit | cytoplasm | - | - | -
r_KLMA_50229_subunit_degradation | 271 ATP + 271 H2O + KLMA 50229 subunit -> 271 H+ + 271 ADP + 271 phosphate + 10 L-glycine + 19 L-serine + 20 L-glutamate + 6 L-glutamine + 13 L-aspartate + 11 L-alanine + 11 L-asparagine + 7 L-arginine + 4 L-threonine + 3 L-cysteine + 8 L-methionine + 18 L-leucine + 12 L-valine + 24 L-isoleucine + 15 L-lysine + 8 L-proline + 6 L-histidine + 4 L-phenylalanine + 11 L-tyrosine | cytoplasm | - | - | -
KLMA_50232_Post_translation_PSTA_sec_RAC_complex | KLMA 50232 peptide -> KLMA 50232 translocate 1 | cytoplasm | - | - | -
KLMA_50232_Post_translation_PSTA_sec_Ssa1_Ydj1_Snl1_complex | ATP + H2O + KLMA 50232 translocate 1 -> H+ + ADP + phosphate + KLMA 50232 translocate 2 | cytoplasm | - | - | -
KLMA_50232_Post_translation_PSTA_sec_SEC61SEC63C_complex | KLMA 50232 translocate 2 -> KLMA 50232 translocate 3 | cytoplasm | - | - | -
KLMA_50233_Post_translation_PSTA_sec_RAC_complex | KLMA 50233 peptide -> KLMA 50233 translocate 1 | cytoplasm | - | - | -
KLMA_50233_Post_translation_PSTA_sec_Ssa1_Ydj1_Snl1_complex | ATP + H2O + KLMA 50233 translocate 1 -> H+ + ADP + phosphate + KLMA 50233 translocate 2 | cytoplasm | - | - | -
KLMA_50233_Post_translation_PSTA_sec_SEC61SEC63C_complex | KLMA 50233 translocate 2 -> KLMA 50233 translocate 3 | cytoplasm | - | - | -
KLMA_50235 signal peptide recognition | KLMA 50235 peptide -> KLMA 50235 translocate 1 | cytoplasm | - | - | -
KLMA_50235 signal peptide recognition | KLMA 50235 translocate 1 -> KLMA 50235 translocate 2 | cytoplasm | - | - | -
Biding of KLMA_50235-SRPC-SRC to the translocator SEC61C SRCPC and SRC dissociation | 2 H2O + 2 GTP + KLMA 50235 translocate 2 -> H+ + 2 phosphate + 2 GDP + KLMA 50235 translocate 3 | cytoplasm | - | - | -
Biding of KLMA_50235-SRPC-SRC to the translocator SEC61C alternative SRCPC and SRC dissociation | 2 H2O + 2 GTP + KLMA 50235 translocate 2 -> H+ + 2 phosphate + 2 GDP + KLMA 50235 translocate 3 | cytoplasm | - | - | -
KLMA_50241 folding into c | KLMA 50241 peptide -> KLMA 50241 folding | cytoplasm | - | - | -
KLMA_50241 Misfolding | KLMA 50241 folding -> KLMA 50241 misfolding | cytoplasm | - | - | -
KLMA_50241 Misfolding | KLMA 50241 misfolding -> KLMA 50241 subunit | cytoplasm | - | - | -
r_KLMA_50241_subunit_degradation | 292 ATP + 292 H2O + KLMA 50241 subunit -> 292 H+ + 292 ADP + 292 phosphate + 9 L-glycine + 21 L-serine + 23 L-glutamate + 8 L-glutamine + 14 L-aspartate + 13 L-alanine + 8 L-asparagine + 18 L-arginine + 11 L-threonine + 2 L-cysteine + 7 L-tryptophan + 3 L-methionine + 14 L-leucine + 12 L-valine + 11 L-isoleucine + 18 L-lysine + 12 L-proline + 3 L-histidine + 15 L-phenylalanine + 4 L-tyrosine | cytoplasm | - | - | -
KLMA_50250 signal peptide recognition | KLMA 50250 peptide -> KLMA 50250 translocate 1 | cytoplasm | - | - | -
KLMA_50250 signal peptide recognition | KLMA 50250 translocate 1 -> KLMA 50250 translocate 2 | cytoplasm | - | - | -
Biding of KLMA_50250-SRPC-SRC to the translocator SEC61C SRCPC and SRC dissociation | 2 H2O + 2 GTP + KLMA 50250 translocate 2 -> H+ + 2 phosphate + 2 GDP + KLMA 50250 translocate 3 | cytoplasm | - | - | -
Biding of KLMA_50250-SRPC-SRC to the translocator SEC61C alternative SRCPC and SRC dissociation | 2 H2O + 2 GTP + KLMA 50250 translocate 2 -> H+ + 2 phosphate + 2 GDP + KLMA 50250 translocate 3 | cytoplasm | - | - | -
KLMA_50258 folding into c | KLMA 50258 peptide -> KLMA 50258 folding | cytoplasm | - | - | -
KLMA_50258 Misfolding | KLMA 50258 folding -> KLMA 50258 misfolding | cytoplasm | - | - | -
KLMA_50258 Misfolding | KLMA 50258 misfolding -> KLMA 50258 subunit | cytoplasm | - | - | -
r_KLMA_50258_subunit_degradation | 592 ATP + 592 H2O + KLMA 50258 subunit -> 592 H+ + 592 ADP + 592 phosphate + 22 L-glycine + 30 L-serine + 39 L-glutamate + 19 L-glutamine + 26 L-aspartate + 25 L-alanine + 19 L-asparagine + 30 L-arginine + 23 L-threonine + 5 L-cysteine + 8 L-tryptophan + 13 L-methionine + 34 L-leucine + 36 L-valine + 35 L-isoleucine + 31 L-lysine + 19 L-proline + 9 L-histidine + 12 L-phenylalanine + 22 L-tyrosine | cytoplasm | - | - | -
KLMA_50267 signal peptide recognition | KLMA 50267 peptide -> KLMA 50267 translocate 1 | cytoplasm | - | - | -
KLMA_50267 signal peptide recognition | KLMA 50267 translocate 1 -> KLMA 50267 translocate 2 | cytoplasm | - | - | -
Biding of KLMA_50267-SRPC-SRC to the translocator SEC61C SRCPC and SRC dissociation | 2 H2O + 2 GTP + KLMA 50267 translocate 2 -> H+ + 2 phosphate + 2 GDP + KLMA 50267 translocate 3 | cytoplasm | - | - | -
Biding of KLMA_50267-SRPC-SRC to the translocator SEC61C alternative SRCPC and SRC dissociation | 2 H2O + 2 GTP + KLMA 50267 translocate 2 -> H+ + 2 phosphate + 2 GDP + KLMA 50267 translocate 3 | cytoplasm | - | - | -
KLMA_50269 folding into c | KLMA 50269 peptide -> KLMA 50269 folding | cytoplasm | - | - | -
KLMA_50269 Misfolding | KLMA 50269 folding -> KLMA 50269 misfolding | cytoplasm | - | - | -
KLMA_50269 Misfolding | KLMA 50269 misfolding -> KLMA 50269 subunit | cytoplasm | - | - | -
r_KLMA_50269_subunit_degradation | 561 ATP + 561 H2O + KLMA 50269 subunit -> 561 H+ + 561 ADP + 561 phosphate + 26 L-glycine + 26 L-serine + 27 L-glutamate + 17 L-glutamine + 40 L-aspartate + 25 L-alanine + 8 L-asparagine + 14 L-arginine + 23 L-threonine + 7 L-cysteine + 3 L-tryptophan + 10 L-methionine + 30 L-leucine + 29 L-valine + 22 L-isoleucine + 49 L-lysine + 21 L-proline + 8 L-histidine + 35 L-phenylalanine + 13 L-tyrosine | cytoplasm | - | - | -
KLMA_50270 folding into c | KLMA 50270 peptide -> KLMA 50270 folding | cytoplasm | - | - | -
KLMA_50270 Misfolding | KLMA 50270 folding -> KLMA 50270 misfolding | cytoplasm | - | - | -
KLMA_50270 Misfolding | KLMA 50270 misfolding -> KLMA 50270 subunit | cytoplasm | - | - | -
r_KLMA_50270_subunit_degradation | 273 ATP + 273 H2O + KLMA 50270 subunit -> 273 H+ + 273 ADP + 273 phosphate + 13 L-glycine + 11 L-serine + 14 L-glutamate + 4 L-glutamine + 19 L-aspartate + 17 L-alanine + 9 L-asparagine + 10 L-arginine + 13 L-threonine + 7 L-cysteine + L-tryptophan + 8 L-methionine + 16 L-leucine + 15 L-valine + 15 L-isoleucine + 12 L-lysine + 8 L-proline + 8 L-histidine + 5 L-phenylalanine + 6 L-tyrosine | cytoplasm | - | - | -
KLMA_50271_Post_translation_PSTA_sec_RAC_complex | KLMA 50271 peptide -> KLMA 50271 translocate 1 | cytoplasm | - | - | -
KLMA_50271_Post_translation_PSTA_sec_Ssa1_Ydj1_Snl1_complex | ATP + H2O + KLMA 50271 translocate 1 -> H+ + ADP + phosphate + KLMA 50271 translocate 2 | cytoplasm | - | - | -
KLMA_50271_Post_translation_PSTA_sec_SEC61SEC63C_complex | KLMA 50271 translocate 2 -> KLMA 50271 translocate 3 | cytoplasm | - | - | -
KLMA_50278_Post_translation_PSTA_sec_RAC_complex | KLMA 50278 peptide -> KLMA 50278 translocate 1 | cytoplasm | - | - | -
KLMA_50278_Post_translation_PSTA_sec_Ssa1_Ydj1_Snl1_complex | ATP + H2O + KLMA 50278 translocate 1 -> H+ + ADP + phosphate + KLMA 50278 translocate 2 | cytoplasm | - | - | -
KLMA_50278_Post_translation_PSTA_sec_SEC61SEC63C_complex | KLMA 50278 translocate 2 -> KLMA 50278 translocate 3 | cytoplasm | - | - | -
KLMA_50283 folding into c | KLMA 50283 peptide -> KLMA 50283 folding | cytoplasm | - | - | -
KLMA_50283 Misfolding | KLMA 50283 folding -> KLMA 50283 misfolding | cytoplasm | - | - | -
KLMA_50283 Misfolding | KLMA 50283 misfolding -> KLMA 50283 subunit | cytoplasm | - | - | -
r_KLMA_50283_subunit_degradation | 1753 ATP + 1753 H2O + KLMA 50283 subunit -> 1753 H+ + 1753 ADP + 1753 phosphate + 104 L-glycine + 110 L-serine + 90 L-glutamate + 55 L-glutamine + 75 L-aspartate + 112 L-alanine + 59 L-asparagine + 53 L-arginine + 71 L-threonine + 19 L-cysteine + 17 L-tryptophan + 36 L-methionine + 127 L-leucine + 99 L-valine + 71 L-isoleucine + 73 L-lysine + 67 L-proline + 26 L-histidine + 59 L-phenylalanine + 27 L-tyrosine | cytoplasm | - | - | -
KLMA_50284 signal peptide recognition | KLMA 50284 peptide -> KLMA 50284 translocate 1 | cytoplasm | - | - | -
KLMA_50284 signal peptide recognition | KLMA 50284 translocate 1 -> KLMA 50284 translocate 2 | cytoplasm | - | - | -
Biding of KLMA_50284-SRPC-SRC to the translocator SEC61C SRCPC and SRC dissociation | 2 H2O + 2 GTP + KLMA 50284 translocate 2 -> H+ + 2 phosphate + 2 GDP + KLMA 50284 translocate 3 | cytoplasm | - | - | -
Biding of KLMA_50284-SRPC-SRC to the translocator SEC61C alternative SRCPC and SRC dissociation | 2 H2O + 2 GTP + KLMA 50284 translocate 2 -> H+ + 2 phosphate + 2 GDP + KLMA 50284 translocate 3 | cytoplasm | - | - | -
KLMA_50290 signal peptide recognition | KLMA 50290 peptide -> KLMA 50290 translocate 1 | cytoplasm | - | - | -
KLMA_50290 signal peptide recognition | KLMA 50290 translocate 1 -> KLMA 50290 translocate 2 | cytoplasm | - | - | -
Biding of KLMA_50290-SRPC-SRC to the translocator SEC61C SRCPC and SRC dissociation | 2 H2O + 2 GTP + KLMA 50290 translocate 2 -> H+ + 2 phosphate + 2 GDP + KLMA 50290 translocate 3 | cytoplasm | - | - | -
Biding of KLMA_50290-SRPC-SRC to the translocator SEC61C alternative SRCPC and SRC dissociation | 2 H2O + 2 GTP + KLMA 50290 translocate 2 -> H+ + 2 phosphate + 2 GDP + KLMA 50290 translocate 3 | cytoplasm | - | - | -
KLMA_50296 folding into c | KLMA 50296 peptide -> KLMA 50296 folding | cytoplasm | - | - | -
KLMA_50296 Misfolding | KLMA 50296 folding -> KLMA 50296 misfolding | cytoplasm | - | - | -
KLMA_50296 Misfolding | KLMA 50296 misfolding -> KLMA 50296 subunit | cytoplasm | - | - | -
r_KLMA_50296_subunit_degradation | 348 ATP + 348 H2O + KLMA 50296 subunit -> 348 H+ + 348 ADP + 348 phosphate + 20 L-glycine + 11 L-serine + 17 L-glutamate + 8 L-glutamine + 16 L-aspartate + 33 L-alanine + 14 L-asparagine + 12 L-arginine + 17 L-threonine + L-cysteine + 3 L-methionine + 21 L-leucine + 20 L-valine + 25 L-isoleucine + 21 L-lysine + 9 L-proline + 2 L-histidine + 7 L-phenylalanine + 12 L-tyrosine | cytoplasm | - | - | -
KLMA_50304 folding into c | KLMA 50304 peptide -> KLMA 50304 folding | cytoplasm | - | - | -
KLMA_50304 Misfolding | KLMA 50304 folding -> KLMA 50304 misfolding | cytoplasm | - | - | -
KLMA_50304 Misfolding | KLMA 50304 misfolding -> KLMA 50304 subunit | cytoplasm | - | - | -
r_KLMA_50304_subunit_degradation | 2780 ATP + 2780 H2O + KLMA 50304 subunit -> 2780 H+ + 2780 ADP + 2780 phosphate + 170 L-glycine + 150 L-serine + 138 L-glutamate + 65 L-glutamine + 140 L-aspartate + 152 L-alanine + 93 L-asparagine + 103 L-arginine + 107 L-threonine + 36 L-cysteine + 25 L-tryptophan + 47 L-methionine + 200 L-leucine + 150 L-valine + 136 L-isoleucine + 152 L-lysine + 92 L-proline + 46 L-histidine + 77 L-phenylalanine + 61 L-tyrosine | cytoplasm | - | - | -
KLMA_50315 folding into c | KLMA 50315 peptide -> KLMA 50315 folding | cytoplasm | - | - | -
KLMA_50315 Misfolding | KLMA 50315 folding -> KLMA 50315 misfolding | cytoplasm | - | - | -
KLMA_50315 Misfolding | KLMA 50315 misfolding -> KLMA 50315 subunit | cytoplasm | - | - | -
r_KLMA_50315_subunit_degradation | 499 ATP + 499 H2O + KLMA 50315 subunit -> 499 H+ + 499 ADP + 499 phosphate + 44 L-glycine + 21 L-serine + 20 L-glutamate + 11 L-glutamine + 24 L-aspartate + 34 L-alanine + 9 L-asparagine + 10 L-arginine + 31 L-threonine + 13 L-cysteine + 3 L-tryptophan + 7 L-methionine + 24 L-leucine + 44 L-valine + 16 L-isoleucine + 29 L-lysine + 12 L-proline + 11 L-histidine + 16 L-phenylalanine + 6 L-tyrosine | cytoplasm | - | - | -
KLMA_50317 folding into c | KLMA 50317 peptide -> KLMA 50317 folding | cytoplasm | - | - | -
KLMA_50317 Misfolding | KLMA 50317 folding -> KLMA 50317 misfolding | cytoplasm | - | - | -
KLMA_50317 Misfolding | KLMA 50317 misfolding -> KLMA 50317 subunit | cytoplasm | - | - | -
r_KLMA_50317_subunit_degradation | 275 ATP + 275 H2O + KLMA 50317 subunit -> 275 H+ + 275 ADP + 275 phosphate + 13 L-glycine + 11 L-serine + 31 L-glutamate + 8 L-glutamine + 27 L-aspartate + 10 L-alanine + 7 L-asparagine + 13 L-arginine + 6 L-threonine + 5 L-cysteine + 3 L-tryptophan + 4 L-methionine + 19 L-leucine + 14 L-valine + 12 L-isoleucine + 11 L-lysine + 4 L-proline + 4 L-histidine + 3 L-phenylalanine + 8 L-tyrosine | cytoplasm | - | - | -
KLMA_50327 signal peptide recognition | KLMA 50327 peptide -> KLMA 50327 translocate 1 | cytoplasm | - | - | -
KLMA_50327 signal peptide recognition | KLMA 50327 translocate 1 -> KLMA 50327 translocate 2 | cytoplasm | - | - | -
Biding of KLMA_50327-SRPC-SRC to the translocator SEC61C SRCPC and SRC dissociation | 2 H2O + 2 GTP + KLMA 50327 translocate 2 -> H+ + 2 phosphate + 2 GDP + KLMA 50327 translocate 3 | cytoplasm | - | - | -
Biding of KLMA_50327-SRPC-SRC to the translocator SEC61C alternative SRCPC and SRC dissociation | 2 H2O + 2 GTP + KLMA 50327 translocate 2 -> H+ + 2 phosphate + 2 GDP + KLMA 50327 translocate 3 | cytoplasm | - | - | -
KLMA_50328 folding into c | KLMA 50328 peptide -> KLMA 50328 folding | cytoplasm | - | - | -
KLMA_50328 Misfolding | KLMA 50328 folding -> KLMA 50328 misfolding | cytoplasm | - | - | -
KLMA_50328 Misfolding | KLMA 50328 misfolding -> KLMA 50328 subunit | cytoplasm | - | - | -
r_KLMA_50328_subunit_degradation | 751 ATP + 751 H2O + KLMA 50328 subunit -> 751 H+ + 751 ADP + 751 phosphate + 41 L-glycine + 41 L-serine + 38 L-glutamate + 19 L-glutamine + 36 L-aspartate + 40 L-alanine + 26 L-asparagine + 17 L-arginine + 35 L-threonine + 4 L-cysteine + 7 L-tryptophan + 13 L-methionine + 54 L-leucine + 36 L-valine + 40 L-isoleucine + 39 L-lysine + 33 L-proline + 12 L-histidine + 22 L-phenylalanine + 26 L-tyrosine | cytoplasm | - | - | -
KLMA_50332_Post_translation_PSTA_sec_RAC_complex | KLMA 50332 peptide -> KLMA 50332 translocate 1 | cytoplasm | - | - | -
KLMA_50332_Post_translation_PSTA_sec_Ssa1_Ydj1_Snl1_complex | ATP + H2O + KLMA 50332 translocate 1 -> H+ + ADP + phosphate + KLMA 50332 translocate 2 | cytoplasm | - | - | -
KLMA_50332_Post_translation_PSTA_sec_SEC61SEC63C_complex | KLMA 50332 translocate 2 -> KLMA 50332 translocate 3 | cytoplasm | - | - | -
KLMA_50345 folding into c | KLMA 50345 peptide -> KLMA 50345 folding | cytoplasm | - | - | -
KLMA_50345 Misfolding | KLMA 50345 folding -> KLMA 50345 misfolding | cytoplasm | - | - | -
KLMA_50345 Misfolding | KLMA 50345 misfolding -> KLMA 50345 subunit | cytoplasm | - | - | -
r_KLMA_50345_subunit_degradation | 488 ATP + 488 H2O + KLMA 50345 subunit -> 488 H+ + 488 ADP + 488 phosphate + 32 L-glycine + 30 L-serine + 27 L-glutamate + 14 L-glutamine + 16 L-aspartate + 24 L-alanine + 18 L-asparagine + 15 L-arginine + 20 L-threonine + 8 L-cysteine + L-tryptophan + 7 L-methionine + 35 L-leucine + 27 L-valine + 31 L-isoleucine + 19 L-lysine + 21 L-proline + 6 L-histidine + 10 L-phenylalanine + 16 L-tyrosine | cytoplasm | - | - | -
KLMA_50347 folding into c | KLMA 50347 peptide -> KLMA 50347 folding | cytoplasm | - | - | -
KLMA_50347 Misfolding | KLMA 50347 folding -> KLMA 50347 misfolding | cytoplasm | - | - | -
KLMA_50347 Misfolding | KLMA 50347 misfolding -> KLMA 50347 subunit | cytoplasm | - | - | -
r_KLMA_50347_subunit_degradation | 926 ATP + 926 H2O + KLMA 50347 subunit -> 926 H+ + 926 ADP + 926 phosphate + 47 L-glycine + 42 L-serine + 46 L-glutamate + 26 L-glutamine + 43 L-aspartate + 48 L-alanine + 27 L-asparagine + 46 L-arginine + 39 L-threonine + 18 L-cysteine + 10 L-tryptophan + 21 L-methionine + 72 L-leucine + 45 L-valine + 47 L-isoleucine + 33 L-lysine + 32 L-proline + 14 L-histidine + 33 L-phenylalanine + 25 L-tyrosine | cytoplasm | - | - | -
KLMA_50349 folding into c | KLMA 50349 peptide -> KLMA 50349 folding | cytoplasm | - | - | -
KLMA_50349 Misfolding | KLMA 50349 folding -> KLMA 50349 misfolding | cytoplasm | - | - | -
KLMA_50349 Misfolding | KLMA 50349 misfolding -> KLMA 50349 subunit | cytoplasm | - | - | -
r_KLMA_50349_subunit_degradation | 1146 ATP + 1146 H2O + KLMA 50349 subunit -> 1146 H+ + 1146 ADP + 1146 phosphate + 37 L-glycine + 76 L-serine + 76 L-glutamate + 33 L-glutamine + 49 L-aspartate + 54 L-alanine + 40 L-asparagine + 25 L-arginine + 55 L-threonine + 9 L-cysteine + 12 L-tryptophan + 21 L-methionine + 96 L-leucine + 58 L-valine + 47 L-isoleucine + 67 L-lysine + 30 L-proline + 15 L-histidine + 52 L-phenylalanine + 31 L-tyrosine | cytoplasm | - | - | -
KLMA_50360_Post_translation_PSTA_sec_RAC_complex | KLMA 50360 peptide -> KLMA 50360 translocate 1 | cytoplasm | - | - | -
KLMA_50360_Post_translation_PSTA_sec_Ssa1_Ydj1_Snl1_complex | ATP + H2O + KLMA 50360 translocate 1 -> H+ + ADP + phosphate + KLMA 50360 translocate 2 | cytoplasm | - | - | -
KLMA_50360_Post_translation_PSTA_sec_SEC61SEC63C_complex | KLMA 50360 translocate 2 -> KLMA 50360 translocate 3 | cytoplasm | - | - | -
KLMA_50361_Post_translation_PSTA_sec_RAC_complex | KLMA 50361 peptide -> KLMA 50361 translocate 1 | cytoplasm | - | - | -
KLMA_50361_Post_translation_PSTA_sec_Ssa1_Ydj1_Snl1_complex | ATP + H2O + KLMA 50361 translocate 1 -> H+ + ADP + phosphate + KLMA 50361 translocate 2 | cytoplasm | - | - | -
KLMA_50361_Post_translation_PSTA_sec_SEC61SEC63C_complex | KLMA 50361 translocate 2 -> KLMA 50361 translocate 3 | cytoplasm | - | - | -
KLMA_50362 signal peptide recognition | KLMA 50362 peptide -> KLMA 50362 translocate 1 | cytoplasm | - | - | -
KLMA_50362 signal peptide recognition | KLMA 50362 translocate 1 -> KLMA 50362 translocate 2 | cytoplasm | - | - | -
Biding of KLMA_50362-SRPC-SRC to the translocator SEC61C SRCPC and SRC dissociation | 2 H2O + 2 GTP + KLMA 50362 translocate 2 -> H+ + 2 phosphate + 2 GDP + KLMA 50362 translocate 3 | cytoplasm | - | - | -
Biding of KLMA_50362-SRPC-SRC to the translocator SEC61C alternative SRCPC and SRC dissociation | 2 H2O + 2 GTP + KLMA 50362 translocate 2 -> H+ + 2 phosphate + 2 GDP + KLMA 50362 translocate 3 | cytoplasm | - | - | -
KLMA_50363_Post_translation_PSTA_sec_RAC_complex | KLMA 50363 peptide -> KLMA 50363 translocate 1 | cytoplasm | - | - | -
KLMA_50363_Post_translation_PSTA_sec_Ssa1_Ydj1_Snl1_complex | ATP + H2O + KLMA 50363 translocate 1 -> H+ + ADP + phosphate + KLMA 50363 translocate 2 | cytoplasm | - | - | -
KLMA_50363_Post_translation_PSTA_sec_SEC61SEC63C_complex | KLMA 50363 translocate 2 -> KLMA 50363 translocate 3 | cytoplasm | - | - | -
KLMA_50364_Post_translation_PSTA_sec_RAC_complex | KLMA 50364 peptide -> KLMA 50364 translocate 1 | cytoplasm | - | - | -
KLMA_50364_Post_translation_PSTA_sec_Ssa1_Ydj1_Snl1_complex | ATP + H2O + KLMA 50364 translocate 1 -> H+ + ADP + phosphate + KLMA 50364 translocate 2 | cytoplasm | - | - | -
KLMA_50364_Post_translation_PSTA_sec_SEC61SEC63C_complex | KLMA 50364 translocate 2 -> KLMA 50364 translocate 3 | cytoplasm | - | - | -
KLMA_50368 signal peptide recognition | KLMA 50368 peptide -> KLMA 50368 translocate 1 | cytoplasm | - | - | -
KLMA_50368 signal peptide recognition | KLMA 50368 translocate 1 -> KLMA 50368 translocate 2 | cytoplasm | - | - | -
Biding of KLMA_50368-SRPC-SRC to the translocator SEC61C SRCPC and SRC dissociation | 2 H2O + 2 GTP + KLMA 50368 translocate 2 -> H+ + 2 phosphate + 2 GDP + KLMA 50368 translocate 3 | cytoplasm | - | - | -
Biding of KLMA_50368-SRPC-SRC to the translocator SEC61C alternative SRCPC and SRC dissociation | 2 H2O + 2 GTP + KLMA 50368 translocate 2 -> H+ + 2 phosphate + 2 GDP + KLMA 50368 translocate 3 | cytoplasm | - | - | -
KLMA_50381 signal peptide recognition | KLMA 50381 peptide -> KLMA 50381 translocate 1 | cytoplasm | - | - | -
KLMA_50381 signal peptide recognition | KLMA 50381 translocate 1 -> KLMA 50381 translocate 2 | cytoplasm | - | - | -
Biding of KLMA_50381-SRPC-SRC to the translocator SEC61C SRCPC and SRC dissociation | 2 H2O + 2 GTP + KLMA 50381 translocate 2 -> H+ + 2 phosphate + 2 GDP + KLMA 50381 translocate 3 | cytoplasm | - | - | -
Biding of KLMA_50381-SRPC-SRC to the translocator SEC61C alternative SRCPC and SRC dissociation | 2 H2O + 2 GTP + KLMA 50381 translocate 2 -> H+ + 2 phosphate + 2 GDP + KLMA 50381 translocate 3 | cytoplasm | - | - | -
KLMA_50384 folding into c | KLMA 50384 peptide -> KLMA 50384 folding | cytoplasm | - | - | -
KLMA_50384 Misfolding | KLMA 50384 folding -> KLMA 50384 misfolding | cytoplasm | - | - | -
KLMA_50384 Misfolding | KLMA 50384 misfolding -> KLMA 50384 subunit | cytoplasm | - | - | -
r_KLMA_50384_subunit_degradation | 561 ATP + 561 H2O + KLMA 50384 subunit -> 561 H+ + 561 ADP + 561 phosphate + 29 L-glycine + 26 L-serine + 36 L-glutamate + 10 L-glutamine + 31 L-aspartate + 35 L-alanine + 20 L-asparagine + 12 L-arginine + 17 L-threonine + 4 L-cysteine + 2 L-tryptophan + 9 L-methionine + 35 L-leucine + 27 L-valine + 27 L-isoleucine + 34 L-lysine + 26 L-proline + 13 L-histidine + 29 L-phenylalanine + 11 L-tyrosine | cytoplasm | - | - | -
KLMA_50389 folding into c | KLMA 50389 peptide -> KLMA 50389 folding | cytoplasm | - | - | -
KLMA_50389 Misfolding | KLMA 50389 folding -> KLMA 50389 misfolding | cytoplasm | - | - | -
KLMA_50389 Misfolding | KLMA 50389 misfolding -> KLMA 50389 subunit | cytoplasm | - | - | -